Cardiolipin Biosynthesis CL(i-13:0/22:0/22:0/i-24:0) (SMP0339775)

Organism: Mus musculus
Category: Metabolite Pathway / Metabolic

Summary:
Cardiolipin (CL) is an important component of the inner mitochondrial membrane where it constitutes about 20% of the total lipid composition. It is essential for the optimal function of numerous enzymes that are involved in mitochondrial energy metabolism (Wikipedia). Cardiolipin biosynthesis occurs mainly in the mitochondria, but there also exists an alternative synthesis route for CDP-diacylglycerol that takes place in the endoplasmic reticulum. This second route may supplement this pathway. All membrane-localized enzymes are coloured dark green in the image. First, dihydroxyacetone phosphate (or glycerone phosphate) from glycolysis is used by the cytosolic enzyme glycerol-3-phosphate dehydrogenase [NAD(+)] to synthesize sn-glycerol 3-phosphate. Second, the mitochondrial outer membrane enzyme glycerol-3-phosphate acyltransferase esterifies an acyl-group to the sn-1 position of sn-glycerol 3-phosphate to form 1-acyl-sn-glycerol 3-phosphate (lysophosphatidic acid or LPA). Third, the enzyme 1-acyl-sn-glycerol-3-phosphate acyltransferase converts LPA into phosphatidic acid (PA or 1,2-diacyl-sn-glycerol 3-phosphate) by esterifying an acyl-group to the sn-2 position of the glycerol backbone. PA is then transferred to the inner mitochondrial membrane to continue cardiolipin synthesis. Fourth, magnesium-dependent phosphatidate cytidylyltransferase catalyzes the conversion of PA into CDP-diacylglycerol. Fifth, CDP-diacylglycerol--glycerol-3-phosphate 3-phosphatidyltransferase synthesizes phosphatidylglycerophosphate (PGP). Sixth, phosphatidylglycerophosphatase and protein-tyrosine phosphatase dephosphorylates PGP to form phosphatidylglycerol (PG). Last, cardiolipin synthase catalyzes the synthesis of cardiolipin by transferring a phosphatidyl group from a second CDP-diacylglycerol to PG. It requires a divalent metal cation cofactor.

Reactions among these elements:
1. Dihydroxyacetone phosphate + NADH => Glycerol 3-phosphate + NAD; enzyme: Glycerol-3-phosphate dehydrogenase [NAD(+)], cytoplasmic (Gpd1)
2. Isotridecanoyl-CoA + Glycerol 3-phosphate => Coenzyme A + LysoPA(i-13:0/0:0); enzyme: Glycerol-3-phosphate acyltransferase

Proteins:
Glycerol-3-phosphate dehydrogenase [NAD(+)], cytoplasmic (Gpd1, P13707); Glycerol-3-phosphate dehydrogenase [NAD(+)], cytoplasmic (Gpd1, Q5DTS5); 1-Acyl-sn-glycerol-3-phosphate acyltransferase epsilon (Agpat5, Q9D1E8); 1-acyl-sn-glycerol-3-phosphate acyltransferase epsilon (Agpat5, Q8CGN6); Phosphatidate cytidylyltransferase 2 (Cds2, Q99L43); Phosphatidate cytidylyltransferase 2 (Cds2, Q6NSU1); CDP-diacylglycerol--glycerol-3-phosphate 3-phosphatidyltransferase, mitochondrial (Pgs1, Q8BHF7); CDP-diacylglycerol--glycerol-3-phosphate 3-phosphatidyltransferase, mitochondrial (Pgs1, Q8R4R7); Phosphatidylglycerophosphatase and protein-tyrosine phosphatase 1 (Ptpmt1, Q66GT5); Phosphatidylglycerophosphatase and protein-tyrosine phosphatase 1 (Ptpmt1, Q9D622); Glycerol-3-phosphate acyltransferase; Cardiolipin synthase

Genes in the diagram:
Gpam, Crls1

Metabolites:
Coenzyme A; Cytidine monophosphate; Cytidine triphosphate; Dihydroxyacetone phosphate; Docosanoyl-CoA; Glycerol 3-phosphate; Hydrogen Ion; Isotridecanoyl-CoA; LysoPA(i-13:0/0:0); NAD; NADH; PG(16:0/16:0); Phosphate; Pyrophosphate; Water

References:
PMID 3027100, PMID 3755721, PMID 3015943, PMID 1721057, PMID 16682971, PMID 16141072